One subsystem of Path2Models BMID000000140426, a genome-scale metabolic model of Bartonella quintana (strain Toulouse): 17 reactions and 12 genes.
The model assigns no subsystems; reactions are grouped by the KEGG pathway of their KEGG reaction, so a group may be only a fragment of its pathway. Arrows are two-way because the pipeline did not curate directions.

reaction | equation | compartment | EC | gene rule | PMID
5-phosphoribosylamine:diphosphate phospho-alpha-D-ribosyltransferase (glutamate-amidating) | H2O + L-glutamine zwitterion + 5-phosphoribosyl diphosphate <=> diphosphate(3-) + 5-phosphonato-D-ribosylaminium(1-) + L-glutamate | intracellular | 2.4.2.14 | BQ04430 | -
hydrogen-carbonate:L-glutamine amido-ligase (ADP-forming, carbamate-phosphorylating) | H2O + 2 ATP + L-glutamine zwitterion + bicarbonate <=> 2 H(+) + carbamoyl phosphate(2-) + 2 ADP + L-glutamate + phosphate | intracellular | 6.3.5.5 | BQ09220 or BQ09240 | -
carbamoyl-phosphate:L-aspartate carbamoyltransferase | H(+) + N-carbamoyl-L-aspartate(2-) + phosphate <=> carbamoyl phosphate(2-) + L-aspartate(1-) | intracellular | 2.1.3.2 | BQ06380 | -
IMP:L-aspartate ligase (GDP-forming) | H(+) + IMP(2-) + L-aspartate(1-) + GTP <=> 2 H(+) + GDP(2-) + N(6)-(1,2-dicarboxylatoethyl)-AMP(4-) + phosphate | intracellular | 6.3.4.4 | BQ02800 | -
N6-(1,2-dicarboxyethyl)AMP AMP-lyase (fumarate-forming) | AMP + fumarate(2-) <=> N(6)-(1,2-dicarboxylatoethyl)-AMP(4-) | intracellular | 4.3.2.2 | BQ07450 | -
L-Asparagine amidohydrolase | NH4(+) + L-aspartate(1-) <=> L-asparagine zwitterion + H2O | intracellular | 3.5.1.1, 3.5.1.38, 3.5.5.4 | BQ01940 | -
L-aspartate:ammonia ligase (AMP-forming) | H(+) + diphosphate(3-) + AMP + L-asparagine zwitterion <=> NH4(+) + ATP + L-aspartate(1-) | intracellular | 6.3.1.1, 6.3.5.4 | BQ01940 | -
L-Aspartate:2-oxoglutarate aminotransferase | oxaloacetate + L-glutamate <=> 2-oxoglutarate + L-aspartate(1-) | intracellular | 2.6.1.1 | BQ09260 | -
L-glutamate:NAD+ oxidoreductase (deaminating) | H2O + NAD(+) + L-glutamate <=> H(+) + NADH(2-) + NH4(+) + 2-oxoglutarate | intracellular | 1.4.1.2, 1.4.1.3, 1.4.1.4 | BQ12960 or BQ09260 | -
L-glutamate:NAD+ oxidoreductase (transaminating) | H(+) + NADH(2-) + 2-oxoglutarate + L-glutamine zwitterion <=> NAD(+) + 2 L-glutamate | intracellular | 1.4.1.14 | BQ09260 or BQ12960 | -
L-Glutamate:ammonia ligase (ADP-forming) | H(+) + L-glutamine zwitterion + ADP + phosphate <=> NH4(+) + ATP + L-glutamate | intracellular | 6.3.1.2 | BQ02910 or BQ07890 | -
L-glutamine:D-fructose-6-phosphate isomerase (deaminating) | L-glutamine zwitterion + beta-D-fructofuranose 6-phosphate(2-) <=> 2-ammonio-2-deoxy-D-glucopyranose 6-phosphate(1-) + L-glutamate | intracellular | 2.6.1.16 | BQ07640 | -
L-Glutamine amidohydrolase | H2O + L-glutamine zwitterion <=> NH4(+) + L-glutamate | intracellular | 1.4.1.13, 1.4.7.1, 3.5.1.2, 3.5.1.38, 4.3.3.6, 6.3.5.4, 6.3.5.5 | BQ02910 or BQ07890 | -
L-aspartate:L-glutamine amido-ligase (AMP-forming) | H2O + ATP + L-glutamine zwitterion + L-aspartate(1-) <=> H(+) + diphosphate(3-) + AMP + L-asparagine zwitterion + L-glutamate | intracellular | 6.3.5.4 | BQ01940 | -
L-Glutamate:NADP+ oxidoreductase (transaminating) | H(+) + 2-oxoglutarate + L-glutamine zwitterion + NADPH <=> NADP(+) + 2 L-glutamate | intracellular | 1.4.1.13 | BQ09260 or BQ12960 | -
L-Glutamate:NADP+ oxidoreductase (deaminating) | H2O + NADP(+) + L-glutamate <=> H(+) + NH4(+) + 2-oxoglutarate + NADPH | intracellular | 1.4.1.13, 1.4.1.2, 1.4.1.3, 1.4.1.4 | BQ09260 or BQ12960 | -
L-Alanine:2-oxoglutarate aminotransferase | pyruvate + L-glutamate <=> 2-oxoglutarate + L-alanine zwitterion | intracellular | 2.6.1.2 | BQ09260 | -

Genes: BQ04430, BQ07450, BQ02800, BQ09220, BQ09240, BQ06380, BQ01940, BQ09260, BQ12960, BQ02910, BQ07890, BQ07640

Subsystem: Alanine, aspartate and glutamate metabolism